Cardiolipin Biosynthesis CL(i-13:0/a-17:0/20:0/a-21:0) (SMP0420623)

Organism: Mus musculus
Category: Metabolite Pathway / Metabolic

Reactions among these elements
1. Dihydroxyacetone phosphate + NADH => Glycerol 3-phosphate + NAD; catalyst: Glycerol-3-phosphate dehydrogenase [NAD(+)], cytoplasmic (Gpd1)
2. Isotridecanoyl-CoA + Glycerol 3-phosphate => Coenzyme A + LysoPA(i-13:0/0:0); catalyst: Glycerol-3-phosphate acyltransferase
3. LysoPA(i-13:0/0:0) + Anteisoheptadecanoyl-CoA => PA(i-13:0/a-17:0) + Coenzyme A; catalyst: 1-Acyl-sn-glycerol-3-phosphate acyltransferase epsilon
4. Cytidine triphosphate + PA(i-13:0/a-17:0) => Pyrophosphate + CDP-DG(i-13:0/a-17:0); catalyst: Phosphatidate cytidylyltransferase 2
5. CDP-DG(i-13:0/a-17:0) + Glycerol 3-phosphate => PGP(i-13:0/a-17:0) + Cytidine monophosphate; catalyst: CDP-diacylglycerol--glycerol-3-phosphate 3-phosphatidyltransferase, mitochondrial

Proteins
Glycerol-3-phosphate dehydrogenase [NAD(+)], cytoplasmic (Gpd1, P13707); Glycerol-3-phosphate dehydrogenase [NAD(+)], cytoplasmic (Gpd1, Q5DTS5); 1-Acyl-sn-glycerol-3-phosphate acyltransferase epsilon (Agpat5, Q9D1E8); 1-acyl-sn-glycerol-3-phosphate acyltransferase epsilon (Agpat5, Q8CGN6); Phosphatidate cytidylyltransferase 2 (Cds2, Q99L43); Phosphatidate cytidylyltransferase 2 (Cds2, Q6NSU1); CDP-diacylglycerol--glycerol-3-phosphate 3-phosphatidyltransferase, mitochondrial (Pgs1, Q8BHF7); CDP-diacylglycerol--glycerol-3-phosphate 3-phosphatidyltransferase, mitochondrial (Pgs1, Q8R4R7); Phosphatidylglycerophosphatase and protein-tyrosine phosphatase 1 (Ptpmt1, Q66GT5); Phosphatidylglycerophosphatase and protein-tyrosine phosphatase 1 (Ptpmt1, Q9D622); Glycerol-3-phosphate acyltransferase; Cardiolipin synthase

Genes in the diagram
Gpam, Crls1

Metabolites
Anteisoheptadecanoyl-CoA; CDP-DG(i-13:0/a-17:0); Coenzyme A; Cytidine monophosphate; Cytidine triphosphate; Dihydroxyacetone phosphate; Glycerol 3-phosphate; Hydrogen Ion; Isotridecanoyl-CoA; LysoPA(i-13:0/0:0); NAD; NADH; PA(i-13:0/a-17:0); PG(16:0/16:0); PGP(i-13:0/a-17:0); Phosphate; Pyrophosphate; Water

Description
Cardiolipin (CL) is an important component of the inner mitochondrial membrane where it constitutes about 20% of the total lipid composition. It is essential for the optimal function of numerous enzymes that are involved in mitochondrial energy metabolism (Wikipedia). Cardiolipin biosynthesis occurs mainly in the mitochondria, but there also exists an alternative synthesis route for CDP-diacylglycerol that takes place in the endoplasmic reticulum. This second route may supplement this pathway. All membrane-localized enzymes are coloured dark green in the image. First, dihydroxyacetone phosphate (or glycerone phosphate) from glycolysis is used by the cytosolic enzyme glycerol-3-phosphate dehydrogenase [NAD(+)] to synthesize sn-glycerol 3-phosphate. Second, the mitochondrial outer membrane enzyme glycerol-3-phosphate acyltransferase esterifies an acyl-group to the sn-1 position of sn-glycerol 3-phosphate to form 1-acyl-sn-glycerol 3-phosphate (lysophosphatidic acid or LPA). Third, the enzyme 1-acyl-sn-glycerol-3-phosphate acyltransferase converts LPA into phosphatidic acid (PA or 1,2-diacyl-sn-glycerol 3-phosphate) by esterifying an acyl-group to the sn-2 position of the glycerol backbone. PA is then transferred to the inner mitochondrial membrane to continue cardiolipin synthesis. Fourth, magnesium-dependent phosphatidate cytidylyltransferase catalyzes the conversion of PA into CDP-diacylglycerol. Fifth, CDP-diacylglycerol--glycerol-3-phosphate 3-phosphatidyltransferase synthesizes phosphatidylglycerophosphate (PGP). Sixth, phosphatidylglycerophosphatase and protein-tyrosine phosphatase dephosphorylates PGP to form phosphatidylglycerol (PG). Last, cardiolipin synthase catalyzes the synthesis of cardiolipin by transferring a phosphatidyl group from a second CDP-diacylglycerol to PG. It requires a divalent metal cation cofactor.

References
PMID 3027100, PMID 3755721, PMID 3015943, PMID 1721057, PMID 16682971, PMID 16141072